Amino sugar and nucleotide sugar metabolism in Blattabacterium sp. (Blattella germanica) str. Bge
Subsystem of KBase model GCF_000022605.2, a genome-scale metabolic model of Blattabacterium sp. (Blattella germanica) str. Bge. It holds 4 reactions and 3 genes.
The model file names no subsystems; reactions are grouped by the subsystem or pathway that their identifiers have in BiGG, VMH, KEGG or MetaCyc, so a group may be only a fragment of its pathway.

reaction | equation | compartment | EC | gene rule | PMID
UDP-N-acetylmuramate:NADP+ oxidoreductase | NADP + UDP-MurNAc <=> NADPH + H+ + UDP-N-acetylglucosamine enolpyruvate | cytosol | 1.1.1.158, 1.3.1.98 | BLBBGE_RS01850 | -
Phosphoenolpyruvate:UDP-N-acetyl-D-glucosamine 1-carboxyvinyl-transferase | UDP-N-acetylglucosamine + Phosphoenolpyruvate <=> Phosphate + UDP-N-acetylglucosamine enolpyruvate | cytosol | 2.5.1.7 | BLBBGE_RS00670 | -
D-Glucosamine 1-phosphate 1,6-phosphomutase | D-Glucosamine1-phosphate <=> D-Glucosamine phosphate | cytosol | 5.4.2.10 | BLBBGE_RS00780 | -
Acetyl-CoA:D-glucosamine-1-phosphate N-acetyltransferase | Acetyl-CoA + D-Glucosamine1-phosphate => CoA + H+ + N-Acetyl-D-glucosamine1-phosphate | cytosol | 2.3.1.157 | - | -

Genes: BLBBGE_RS01850, BLBBGE_RS00670, BLBBGE_RS00780